AGORA2 Escherichia coli TW11039: Cholesterol metabolism
Organism: Escherichia coli TW11039
4 reactions and 3 genes.

reaction | equation | compartment | EC | gene rule | PMID
Dimethylallyltranstransferase | Dimethylallyl diphosphate + Isopentenyl diphosphate → Geranyl diphosphate + Diphosphate | cytosol | 2.5.1.1 | ECTW11039_RS05570 and unknown gene and ECTW11039_RS22070 and unknown gene | -
Geranyltranstransferase | Geranyl diphosphate + Isopentenyl diphosphate → Farnesyl diphosphate + Diphosphate | cytosol | 2.5.1.10 | unknown gene and ECTW11039_RS05570 and ECTW11039_RS22070 and unknown gene | -
Farnesyltranstransferase | Farnesyl diphosphate + Isopentenyl diphosphate → 2-trans,6-trans,10-trans-geranylgeranyl diphosphate(3-) + Diphosphate | cytosol | 2.5.1.29 | ECTW11039_RS05570 | -
Farnesyltranstransferase (Trans, Trans, Cis-Geranylgeranyl Diphosphate-Generating) | Farnesyl diphosphate + Isopentenyl diphosphate → Diphosphate + trans,trans,cis-Geranylgeranyl diphosphate | cytosol | 2.5.1.- | ECTW11039_RS23675 | -